Inorganic Ion Transport and Metabolism in an organism or community that the file does not name
Subsystem of bin95.mdl (vicru93/Community-scale-metabolic-modelling-in-AD), a genome-scale metabolic model of an organism or community that the file does not name. It holds 4 reactions and 2 genes.
The model file names no subsystems; reactions are grouped by the subsystem or pathway that their identifiers have in BiGG, VMH, KEGG or MetaCyc, so a group may be only a fragment of its pathway.

1. phosphate-transporting ATPase, EC 7.3.2.1, 3.6.3.27
   H2O [cytosol] + ATP [cytosol] + Phosphate [extracellular space] -> ADP [cytosol] + 2 Phosphate [cytosol] + H+ [cytosol]
   Genes: bin95.fa_assembly.RAST.CDS.745_mRNA and bin95.fa_assembly.RAST.CDS.745

2. ATP phosphohydrolase (ferric-ion-transporting), EC 3.6.3.30
   H2O [cytosol] + ATP [cytosol] + fe3 [extracellular space] -> ADP [cytosol] + Phosphate [cytosol] + H+ [cytosol] + fe3 [cytosol]

3. enterobactin Fe(III) binding (spontaneous)
   Enterobactin + fe3 <-> Fe-enterochlin  (extracellular space)

4. Chloride/proton antiport
   H+ [cytosol] + 2 Cl- [extracellular space] -> H+ [extracellular space] + 2 Cl- [cytosol]

Genes: bin95.fa_assembly.RAST.CDS.745_mRNA, bin95.fa_assembly.RAST.CDS.745